De Novo Triacylglycerol Biosynthesis TG(a-21:0/18:0/a-25:0) (SMP0106787, PW107828)

Organism: Rattus norvegicus
Category: Metabolic

Description:
A triglyceride (TG, triacylglycerol, TAG, or triacylglyceride) is an ester derived from glycerol and three fatty acids. Triglycerides are the main constituents of body fat in humans and other animals, as well as vegetable fat. They are also present in the blood to enable the bidirectional transference of adipose fat and blood glucose from the liver, and are a major component of human skin oils (Wikipedia). De novo biosynthesis of triglycerides is also known as the phosphatidic acid pathway, and it is mainly associated with the liver and adipose tissue. All membrane-localized enzymes are coloured dark green in the image. First, dihydroxyacetone phosphate (or glycerone phosphate) from glycolysis is used by the cytosolic enzyme glycerol-3-phosphate dehydrogenase [NAD(+)] to synthesize sn-glycerol 3-phosphate. Second, the mitochondrial outer membrane enzyme glycerol-3-phosphate acyltransferase esterifies an acyl-group to the sn-1 position of sn-glycerol 3-phosphate to form 1-acyl-sn-glycerol 3-phosphate (lysophosphatidic acid or LPA). The next three steps are localized to the endoplasmic reticulum membrane. The enzyme 1-acyl-sn-glycerol-3-phosphate acyltransferase converts LPA into phosphatidic acid (1,2-diacyl-sn-glycerol 3-phosphate) by esterifying an acyl-group to the sn-2 position of the glycerol backbone. Next, magnesium-dependent phosphatidate phosphatase catalyzes the conversion of phosphatidic acid into diacylglycerol. Last, the enzyme diacylglycerol O-acyltransferase synthesizes triacylglycerol from diacylglycerol and a fatty acyl-CoA.

Proteins:
Glycerol-3-phosphate dehydrogenase [NAD(+)] (Gpd1l, D3ZAP9); Glycerol-3-phosphate acyltransferase 2, mitochondrial (Gpat2, D3ZI76); 1-acylglycerol-3-phosphate O-acyltransferase 1; Lipin 2; Diacylglycerol O-acyltransferase 1 (Dgat1, Q9ERM3)

Metabolites:
Anteisoheneicosanoyl-CoA; Anteisopentacosanoyl-CoA; Coenzyme A; DG(a-21:0/18:0/0:0); Dihydroxyacetone phosphate; Glycerol 3-phosphate; Hydrogen Ion; LPA(a-21:0/0:0); NAD; NADH; PA(a-21:0/18:0); Phosphate; Stearoyl-CoA; TG(a-21:0/18:0/a-25:0); Water

Reactions and transport:
1. NADH + Dihydroxyacetone phosphate + Hydrogen Ion => NAD + Glycerol 3-phosphate; catalyst: Glycerol-3-phosphate dehydrogenase [NAD(+)], cytoplasmic (Gpd1l)
2. Anteisoheneicosanoyl-CoA + Glycerol 3-phosphate => Coenzyme A + LPA(a-21:0/0:0); catalyst: Glycerol-3-phosphate acyltransferase 2, mitochondrial (Gpat2)
3. Transport: LPA(a-21:0/0:0) [Mitochondrial Outer Membrane] => LPA(a-21:0/0:0) [Endoplasmic Reticulum Membrane]
4. Stearoyl-CoA + LPA(a-21:0/0:0) => Coenzyme A + PA(a-21:0/18:0); catalyst: 1-acylglycerol-3-phosphate O-acyltransferase 1
5. Water + PA(a-21:0/18:0) => DG(a-21:0/18:0/0:0) + Phosphate; catalyst: Lipin 2
6. DG(a-21:0/18:0/0:0) + Anteisopentacosanoyl-CoA => Coenzyme A + TG(a-21:0/18:0/a-25:0); catalyst: Diacylglycerol O-acyltransferase (Dgat1)

Linked pathways:
Glycolysis via Dihydroxyacetone phosphate